A KEGG organism pathway
Organism: Tropheryma whipplei TW08/27 (Prokaryotes > Bacteria > Actinomycetota > Tropheryma)
Genes are placed on KEGG's reference pathway by orthology. The organism may not use every step.

## Genes
ung (TW179): uracil DNA glycosylase [K03648; EC 3.2.2.27]
nei (TW374): endonuclease VIII [K10563; EC 3.2.2.23, 4.2.99.18]
TW704: putative exodeoxyribonuclease [K01142; EC 3.1.11.2]
xthA1 (TW323): exodeoxyribonuclease III [K01142; EC 3.1.11.2]
xthA1 (TW756): exodeoxyribonuclease III [K01142; EC 3.1.11.2]
ligA (TW354): DNA ligase [K01972; EC 6.5.1.2]

The pathway described above: Base excision repair - Tropheryma whipplei TW08/27
KEGG pathway tws03410
Class: Genetic Information Processing > Replication and repair

Base excision repair (BER) is the predominant DNA damage repair pathway for the processing of small base lesions, derived from oxidation and alkylation damages. BER is normally defined as DNA repair initiated by lesion-specific DNA glycosylases and completed by either of the two sub-pathways: short-patch BER where only one nucleotide is replaced and long-patch BER where 2-13 nucleotides are replaced. Each sub-pathway of BER relies on the formation of protein complexes that assemble at the site of the DNA lesion and facilitate repair in a coordinated fashion. This process of complex formation appears to provide an increase in specificity and efficiency to the BER pathway, thereby facilitating the maintenance of genome integrity by preventing the accumulation of highly toxic repair intermediates.
